AGORA2 Staphylococcus aureus NN54: Reactions with no subsystem
Organism: Staphylococcus aureus NN54
13 reactions and 19 genes.

1. ATP synthase (four protons for one ATP), EC 3.6.3.14
   ADP [cytosol] + 4 H+ [extracellular space] + phosphate [cytosol] => ATP [cytosol] + H2O [cytosol] + 3 H+ [cytosol]
   Genes: unknown gene and NN54_RS11320 and NN54_RS11315 and NN54_RS11330 and NN54_RS11335 and unknown genes and NN54_RS11325

2. cytochrome oxidase bd (ubiquinol-8: 2 protons), EC 1.10.3.14
   2 H+ [cytosol] + 0.5 O2 [cytosol] + Ubiquinol-8 [cytosol] => H2O [cytosol] + 2 H+ [extracellular space] + Ubiquinone-8 [cytosol]
   Genes: 1161392.3.864.peg or 1161392.3.865.peg

3. hydrogenase (ubiquinone-8: 2 protons), EC 1.12.99.6
   Hydrogen [cytosol] + 2 H+ [cytosol] + Ubiquinone-8 [cytosol] => 2 H+ [extracellular space] + Ubiquinol-8 [cytosol]
   Genes: unknown genes and NN54_RS04670 and unknown genes

4. NADH dehydrogenase (ubiquinone-8 ), EC 1.6.5.3
   H+ + NADH + Ubiquinone-8 => NAD+ + Ubiquinol-8  (cytosol)
   Genes: (NN54_RS13745 or NN54_RS13730) or NN54_RS12285

5. Nitrate reductase (Ubiquinol-8), EC 1.7.99.4
   2 H+ [cytosol] + Nitrate [cytosol] + Ubiquinol-8 [cytosol] => H2O [cytosol] + 2 H+ [extracellular space] + Nitrite [cytosol] + Ubiquinone-8 [cytosol]
   Genes: 1161392.3.1779_3.peg or 1161392.3.1780_4.peg or 1161392.3.1781_2.peg or 1161392.3.1782_1.peg

6. Cytochrome oxidase, proton pump (Menaquinol), EC 1.10.3.12
   4 H+ [cytosol] + Menaquinol 8 [cytosol] + 0.5 O2 [cytosol] => H2O [cytosol] + 4 H+ [extracellular space] + Menaquinone 8 [cytosol]
   Genes: 1161392.3.890_12.peg or 1161392.3.891_11.peg or 1161392.3.892_9.peg or 1161392.3.893_10.peg

7. NADH dehydrogenase (menaquinone-8 & 0 protons), EC 1.6.5.3
   H+ + Menaquinone 8 + NADH => Menaquinol 8 + NAD+  (cytosol)
   Genes: (NN54_RS13745 or NN54_RS13730) or NN54_RS12285

8. cytochrome oxidase bd (menaquinol-8: 2 protons), EC 1.10.3.12
   2 H+ [cytosol] + Menaquinol 8 [cytosol] + 0.5 O2 [cytosol] => H2O [cytosol] + 2 H+ [extracellular space] + Menaquinone 8 [cytosol]
   Genes: 1161392.3.864.peg or 1161392.3.865.peg

9. bio1
   0.0079397 10-Formyltetrahydrofolate + 0.0079397 2-Demethylmenaquinone 8 + 0.0079397 5-Methyltetrahydrofolate + 0.0079397 acyl carrier protein + 0.0018061 Peptidoglycan polymer (n subunits) + 0.0079397 Adenosylcobalamin + 0.0018061 Anteisoheptadecanoyllipoteichoic acid (n=24), linked, unsubstituted + 0.0018061 Anteisoheptadecanoyllipoteichoic acid (n=24), linked, N-acetyl-D-glucosamine + 0.0018061 Anteisoheptadecanoyllipoteichoic acid (n=24), linked, D-alanine substituted + 0.0018061 Anteisoheptadecanoyllipoteichoic acid (n=24), linked, glucose substituted + 0.26756 L-alanine + 0.0079397 S-Adenosyl-L-methionine + 0.1934 L-arginine + 0.14833 L-asparagine + 0.14833 L-aspartate + 41.2914 ATP + 0.0079397 calcium(2+) + 0.0079397 Chloride + 0.0085871 cardiolipin (tetraoctadecanoyl, n-C18:0) + 0.0085871 cardiolipin (14-methyl-hexadecanoyl, anteiso-C17) + 0.0085871 cardiolipin (15-methyl-hexadecanoyl, iso-C17) + 0.0079397 CoA + 0.0079397 Co2+ + 0.026124 CTP + 0.0079397 Cu2+ + 0.056954 L-cysteine + 0.018089 dATP + 0.0087892 dCTP + 0.0087892 dGTP + DNA replication + 0.018089 dTTP + 0.0079397 FAD + 0.0079397 Fe2+ + 0.0079397 Fe3+ + 0.261 L-glutamine + 0.261 L-glutamate + 0.40933 Glycine + 0.0018061 glycerol teichoic acid (n=45), linked, unsubstituted + 0.0018061 glycerol teichoic acid (n=45), linked, D-ala substituted + 0.0018061 glycerol teichoic acid (n=45), linked, glucose substituted + 0.0079397 Reduced glutathione + 0.042403 GTP + 41.257 H+ + 0.081948 L-histidine + 0.0018061 Isoheptadecanoyllipoteichoic acid (n=24), linked, unsubstituted + 0.0018061 Isoheptadecanoyllipoteichoic acid (n=24), linked, N-acetyl-D-glucosamine + 0.0018061 Isoheptadecanoyllipoteichoic acid (n=24), linked, D-alanine substituted + 0.0018061 Isoheptadecanoyllipoteichoic acid (n=24), linked, glucose substituted + 0.27043 L-isoleucine + 0.0079397 potassium + 0.34746 L-leucine + 0.3237 L-lysine + 0.1135 L-methionine + 0.0079397 magnesium + 0.0079397 Mn2+ + 0.0079397 Menaquinone 8 + 0.0079397 NAD+ + 0.0079397 NADP+ + 0.0085871 phosphatidylethanolamine (dioctadecanoyl, n-C18:0) + 0.0085871 Phosphatidylethanolamine (14-methyl-hexadecanoyl, anteiso-C17) + 0.0085871 Phosphatidylethanolamine (15-methyl-hexadecanoyl, iso-C17) + 0.0085871 Phosphatidylglycerol (dioctadecanoyl, n-C18:0) + 0.0085871 Phosphatidylglycerol (14-methyl-hexadecanoyl, anteiso-C17) + 0.0085871 Phosphatidylglycerol (15-methyl-hexadecanoyl, iso-C17) + 0.17619 L-phenylalanine + 0.0079397 Protoheme + 0.16103 L-proline + Protein biosynthesis + 0.0079397 Putrescine + 0.0079397 Pyridoxal 5-phosphate + 0.0079397 Ubiquinone-8 + 0.0079397 Riboflavin + RNA transcription + 0.21675 L-serine + 0.0079397 Siroheme + 0.0079397 sulfate + 0.0079397 Spermidine + 0.0018061 Stearoyllipoteichoic acid (n=24), linked, unsubstituted + 0.0018061 Stearoyllipoteichoic acid (n=24), linked, N-acetyl-D-glucosamine + 0.0018061 Stearoyllipoteichoic acid (n=24), linked, D-alanine substituted + 0.0018061 Stearoyllipoteichoic acid (n=24), linked, glucose substituted + 0.0018061 minor teichoic acid (acetylgalactosamine glucose phosphate, n=30) + 0.001806 teichuronic acid (GlcA + GalNac, 45 repeating unit) + 0.0079397 5,6,7,8-Tetrahydrofolate + 0.0079397 Thiamine diphosphate + 0.18684 L-threonine + 0.054496 L-tryptophan + 0.11104 L-tyrosine + 0.0018061 Undecaprenyl diphosphate + 0.001806 UDP-D-glucuronate + 0.028225 UTP + 0.30772 L-valine + 0.0079397 Zinc => 0.0072242 Peptidoglycan polymer (n-1 subunits) + 41.257 ADP + 0.0079397 apoprotein + Produced biomass + 0.0079397 Cobinamide + 0.0079397 5,6-Dimethylbenzimidazole + 45.354 H2O + 41.2491 phosphate + 0.1849 Diphosphate  (cytosol)

10. Nitrate reductase (Menaquinol-8), EC 1.7.99.4
   2 H+ [cytosol] + Menaquinol 8 [cytosol] + Nitrate [cytosol] => H2O [cytosol] + 2 H+ [extracellular space] + Menaquinone 8 [cytosol] + Nitrite [cytosol]
   Genes: 1161392.3.1779_3.peg or 1161392.3.1780_4.peg or 1161392.3.1781_2.peg or 1161392.3.1782_1.peg

11. Trimethylamine N-oxide reductase (menaquinol 8), EC 1.6.6.9
   H+ + Menaquinol 8 + Trimethylamine N-oxide => H2O + Menaquinone 8 + trimethylamine  (cytosol)

12. NADH dehydrogenase (demethylmenaquinone-8 & 0 protons), EC 1.6.5.3
   2-Demethylmenaquinone 8 + H+ + NADH => 2-Demethylmenaquinol 8 + NAD+  (cytosol)
   Genes: (NN54_RS13745 or NN54_RS13730) or NN54_RS12285

13. Trimethylamine N-oxide reductase (demethylmenaquinol 8), EC 1.6.6.9
   2-Demethylmenaquinol 8 + H+ + Trimethylamine N-oxide => 2-Demethylmenaquinone 8 + H2O + trimethylamine  (cytosol)

Genes: NN54_RS11320, NN54_RS11315, NN54_RS11330, NN54_RS11335, NN54_RS11325, 1161392.3.890_12.peg, 1161392.3.891_11.peg, 1161392.3.892_9.peg, 1161392.3.893_10.peg, 1161392.3.864.peg, 1161392.3.865.peg, NN54_RS04670, NN54_RS13745, NN54_RS13730, NN54_RS12285, 1161392.3.1779_3.peg, 1161392.3.1780_4.peg, 1161392.3.1781_2.peg, 1161392.3.1782_1.peg